T_maritima_iLJ478 (ankueken/network_reduction_by_balanced_complexes): genome-scale metabolic model of Thermotoga maritima MSB8
File T_maritima_iLJ478.mat in the GitHub repository ankueken/network_reduction_by_balanced_complexes.

The model has 629 reactions, 387 metabolites and 338 genes. Metabolites by compartment: cytosol 369, extracellular space 18.
The model file names no subsystems; reactions are grouped by the subsystem or pathway that their identifiers have in BiGG, VMH, KEGG or MetaCyc, so a group may be only a fragment of its pathway.

Subsystems (reactions, genes):
- Nucleotide Salvage Pathway: 80, 19
- Alternate Carbon Metabolism: 59, 27
- Cofactor and Prosthetic Group Biosynthesis: 51, 35
- Exchange and demand reactions: 39, 0
- Tyrosine, Tryptophan, and Phenylalanine Metabolism: 29, 18
- Purine and Pyrimidine Biosynthesis: 24, 18
- Valine, leucine, and isoleucine metabolism: 23, 12
- Glycolysis / Gluconeogenesis: 23, 16
- Arginine and proline metabolism: 22, 15
- Pentose phosphate pathway: 18, 12
- Cell Envelope Biosynthesis: 17, 10
- Methionine Metabolism: 16, 9
- Threonine and Lysine Metabolism: 16, 9
- Folate Metabolism: 15, 8
- Histidine metabolism: 15, 12
- Transport, extracellular: 14, 5
- Transport: 13, 25
- Citric Acid Cycle: 13, 9
- Alanine and Aspartate Metabolism: 8, 4
- Xylan Metabolism: 8, 4
- Pyruvate metabolism: 6, 6
- Glycerophospholipid metabolism: 6, 5
- Energy Metabolism: 6, 24
- Membrane Lipid Metabolism: 5, 4
- Lysine biosynthesis: 5, 3
- Cysteine Metabolism: 5, 5
- Galactose metabolism: 5, 3
- Glycine and Serine Metabolism: 5, 3
- Intracellular demand: 4, 0
- Butanoate metabolism: 4, 2
- Inositol Metabolism: 4, 3
- Glutamate metabolism: 4, 5
- NAD Metabolism: 4, 2
- Central Metabolism: 4, 9
- Peptidoglycan Metabolism: 4, 4
- Fatty acid synthesis: 4, 6
- Pyrimidine metabolism: 3, 2
- Nitrogen metabolism: 3, 1
- Amino Acid Metabolism: 3, 3
- Riboflavin metabolism: 2, 2
- Starch and sucrose metabolism: 2, 3
- Cellulose Metabolism: 2, 1
- IMP Biosynthesis: 2, 2
- Glyoxylate and dicarboxylate metabolism: 2, 3
- Reactions with no subsystem: 2, 1
- Pyrimidine Biosynthesis: 2, 2
- Lipid Biosynthesis: 2, 0
- tRNA charging: 2, 1
- Fructose and mannose metabolism: 2, 1
- Carbohydrate Metabolism: 2, 1
- Other: 2, 1
- Anaplerotic Reactions: 2, 3
- Mannitol Metabolism: 2, 1
- Glycolipid Synthesis: 2, 0
- Alanine, aspartate and glutamate metabolism: 2, 1
- Oxidative Phosphorylation: 2, 10
- Biomass and maintenance functions: 1, 0
- Pyruvate Met: 1, 1
- Folate biosynthesis: 1, 0
- Thiamine metabolism: 1, 1
- Nicotinate and nicotinamide metabolism: 1, 1
- TCA cycle: 1, 0
- Peptidoglycan biosynthesis: 1, 0
- Urea cycle/amino group metabolism: 1, 0

Biomass reaction Biomass Thermotoga - values taken from iJR904: 45.7318 ATP + 6e-06 Coenzyme A + 0.25 L-Glutamine + 0.25 L-Glutamate + 0.126 CTP + 0.087 L-Cysteine + 0.05 5-Methyltetrahydrofolate + 0.0247 DATP + 0.582 Glycine + 0.154 Glycogen + 0.0254 DCTP + 0.203 GTP + 0.0254 DGTP + 45.5608 H2O + 0.003495 Thermotoga maritima glycolipid 1 + 0.003495 Thermotoga maritima glycolipid 2 + 0.001398 13,14-Dimethyloctacosanedioic acid ACP (C30:0 ACP) + 0.001398 15,16-Dimethyltriacontanedioic acid ACP (C32:0 ACP) + 5e-05 Acetyl-CoA + 0.09 L-Histidine + 0.0247 DTTP + 0.276 L-Isoleucine + 1e-05 Flavin adenine dinucleotide oxidized + 0.488 L-Alanine + 0.428 L-Leucine + 0.001 AMP + 0.326 L-Lysine + 0.281 L-Arginine + 0.458 L-Aspartate + 0.205 L-Serine + 0.007 Spermidine + 0.146 L-Methionine + 3e-06 Succinyl-CoA + 0.00215 Nicotinamide adenine dinucleotide + 0.241 L-Threonine + 5e-05 Nicotinamide adenine dinucleotide - reduced + 0.00013 Nicotinamide adenine dinucleotide phosphate + 0.0004 Nicotinamide adenine dinucleotide phosphate - reduced + 0.001398 1,2-dihexadecanoyl-sn-glycerol 3-phosphate + 0.054 L-Tryptophan + 0.131 L-Tyrosine + 0.0276 Peptidoglycan subunit of Thermotoga maritima + 0.001398 Phosphatidylglycerophosphate (dihexadecanoyl, n-C16:0) + 0.176 L-Phenylalanine + 0.001398 Undecaprenyl diphosphate + 0.136 UTP + 0.402 L-Valine + 0.21 L-Proline + 0.035 Putrescine => 45.5603 H+ + 45.5608 ADP + 45.5628 Phosphate + 0.7302 Diphosphate